# Taurine and hypotaurine metabolism - Helicobacter pylori oki102
KEGG pathway hpyb00430
Organism: Helicobacter pylori oki102 (Prokaryotes > Bacteria > Campylobacterota > Helicobacter)
Projected from a reference pathway through KEGG orthologs, so not all of it need apply to this organism.
Class: Metabolism > Metabolism of other amino acids

## Reactions
- Taurine => 5-L-Glutamyl-taurine. (5-L-Glutamyl)-peptide + Taurine <=> Peptide + 5-L-Glutamyl-taurine (R01687, EC 2.3.2.2). Catalysed by gamma-glutamyltranspeptidase / glutathione hydrolase: HPOKI102_05895.
- L-Alanine <=> Pyruvate. L-Alanine + NAD+ + H2O <=> Pyruvate + Ammonia + NADH + H+ (R00396, EC 1.4.1.1). Catalysed by alanine dehydrogenase: HPOKI102_07800.
